A KEGG organism pathway
Organism: Staphylococcus ureilyticus (Prokaryotes > Bacteria > Bacilli > Staphylococcus)
Projected from a reference pathway through KEGG orthologs, so not all of it need apply to this organism.

## Reaction sequence 1
(1) Nitrate => Nitrite. Nitrite + Acceptor + H2O <=> Nitrate + Reduced acceptor (R00798, EC 1.7.99.-). Catalysed by nitrate reductase / nitrite oxidoreductase, alpha subunit: MUA21_10225; nitrate reductase / nitrite oxidoreductase, beta subunit: narH (MUA21_10220); nitrate reductase gamma subunit: narI (MUA21_10210). Alternatively: Nitrate + Hydroquinone <=> Nitrite + Quinone + H2O (R09497, EC 1.7.5.1). Catalysed by nitrate reductase / nitrite oxidoreductase, alpha subunit: MUA21_10225; nitrate reductase / nitrite oxidoreductase, beta subunit: narH; nitrate reductase gamma subunit: narI.
(2) Nitrite => Ammonia. Ammonia + 3 NAD+ + 2 H2O <=> Nitrite + 3 NADH + 3 H+ (R00787, EC 1.7.1.4). Catalysed by nitrite reductase [NAD(P)H] small subunit: nirD (MUA21_10245); nitrite reductase [NAD(P)H] large subunit: nirB (MUA21_10250).

This pathway is Nitrogen cycle - Staphylococcus ureilyticus.
KEGG pathway sury01310
Class: Pathway map

This map is essentially the same as map00910 Nitrogen metabolism, but an emphasis here is how chemical compounds are transformed as a biogeochemical cycle and how different microorganisms are involved in specific transformation processes represented by KEGG module M numbers. They include: nitrogen fixation of converting atmospheric nitrogen to ammonia by diazotrophs, such as Rhizobium and Klebsiella, nitrification or oxidation of ammonia to nitrite and nitrate by denitrifying bacteria, such as Nitrosospira, denitrification or reduction of nitrate ultimately to molecular nitrogen by denitrifying bacteria, such as Pseudomonas, dissimilatory nitrate reduction from nitrate to ammonia by many bacteria including Enterobacteria, and annamox or anaerobic ammonium oxidation for conversion of nitrite and ammonium ion directly to molecular nitrogen by certain Planctomycetota. In the nitrogen cycle, eukaryotes are involved only in the energy-consuming assimilatory nitrate reduction. More details of organism groups responsible for each transformation step can be viewed from Taxonomy mapping.
